BiGGr 562_60261: Transport, Inner Membrane (part 3 of 3)
Organism: Escherichia coli (genome 562.60261)
365 reactions and 279 genes.
The model file names no subsystems; reactions are grouped by the subsystem or pathway that their identifiers have in BiGG, VMH, KEGG or MetaCyc, so a group may be only a fragment of its pathway.

243. Phosphatidylethanolamine transport via ABC system (n-C14:1, periplasm)
   Phosphatidylethanolamine (ditetradec-7-enoyl, n-C14:1) [cytosol] + ATP(4-) [cytosol] + H2O [cytosol] -> Phosphatidylethanolamine (ditetradec-7-enoyl, n-C14:1) [periplasm] + ADP(3-) [cytosol] + hydron [cytosol] + phosphate [cytosol]
   Genes: GGGBLJAH_01496

244. phosphatidylethanolamine transport via ABC system (n-C16:0, periplasm)
   ATP(4-) [cytosol] + H2O [cytosol] + 1,2-dihexadecanoyl-sn-glycero-3-phosphoethanolamine zwitterion [cytosol] -> ADP(3-) [cytosol] + hydron [cytosol] + 1,2-dihexadecanoyl-sn-glycero-3-phosphoethanolamine zwitterion [periplasm] + phosphate [cytosol]
   Genes: GGGBLJAH_01496

245. Phosphatidylethanolamine transport via ABC system (n-C16:1, periplasm)
   Phosphatidylethanolamine (dihexadec-9enoyl, n-C16:1) [cytosol] + ATP(4-) [cytosol] + H2O [cytosol] -> Phosphatidylethanolamine (dihexadec-9enoyl, n-C16:1) [periplasm] + ADP(3-) [cytosol] + hydron [cytosol] + phosphate [cytosol]
   Genes: GGGBLJAH_01496

246. Phosphatidylglycerol transport via ABC system (n-C14:0, periplasm)
   Phosphatidylglycerol (ditetradecanoyl, n-C14:0) [cytosol] + ATP(4-) [cytosol] + H2O [cytosol] -> Phosphatidylglycerol (ditetradecanoyl, n-C14:0) [periplasm] + ADP(3-) [cytosol] + hydron [cytosol] + phosphate [cytosol]
   Genes: GGGBLJAH_01496

247. Phosphatidylglycerol transport via ABC system (n-C14:1, periplasm)
   Phosphatidylglycerol (ditetradec-7-enoyl, n-C14:1) [cytosol] + ATP(4-) [cytosol] + H2O [cytosol] -> Phosphatidylglycerol (ditetradec-7-enoyl, n-C14:1) [periplasm] + ADP(3-) [cytosol] + hydron [cytosol] + phosphate [cytosol]
   Genes: GGGBLJAH_01496

248. 1,2 diacylglycerol transport via flipping (periplasm to cytoplasm, n-C14:0)
   1,2 ditetradecanoylglycerol [periplasm] -> 1,2 ditetradecanoylglycerol [cytosol]

249. Phosphatidylglycerol transport via ABC system (n-C18:0, periplasm)
   Phosphatidylglycerol (dioctadecanoyl, n-C18:0) [cytosol] + ATP(4-) [cytosol] + H2O [cytosol] -> Phosphatidylglycerol (dioctadecanoyl, n-C18:0) [periplasm] + ADP(3-) [cytosol] + hydron [cytosol] + phosphate [cytosol]
   Genes: GGGBLJAH_01496

250. 1,2 diacylglycerol transport via flipping (periplasm to cytoplasm, n-C16:0)
   1,2-dipalmitoyl-sn-glycerol [periplasm] -> 1,2-dipalmitoyl-sn-glycerol [cytosol]

251. Phosphatidylglycerol transport via ABC system (n-C18:1, periplasm)
   Phosphatidylglycerol (dioctadec-11-enoyl, n-C18:1) [cytosol] + ATP(4-) [cytosol] + H2O [cytosol] -> Phosphatidylglycerol (dioctadec-11-enoyl, n-C18:1) [periplasm] + ADP(3-) [cytosol] + hydron [cytosol] + phosphate [cytosol]
   Genes: GGGBLJAH_01496

252. Phosphatidylglycerophosphate transport via ABC system (n-C14:1, periplasm)
   Phosphatidylglycerophosphate (ditetradec-7-enoyl, n-C14:1) [cytosol] + ATP(4-) [cytosol] + H2O [cytosol] -> Phosphatidylglycerophosphate (ditetradec-7-enoyl, n-C14:1) [periplasm] + ADP(3-) [cytosol] + hydron [cytosol] + phosphate [cytosol]
   Genes: GGGBLJAH_01496

253. Phosphatidylglycerophosphate transport via ABC system (n-C16:0, periplasm)
   Phosphatidylglycerophosphate (dihexadecanoyl, n-C16:0) [cytosol] + ATP(4-) [cytosol] + H2O [cytosol] -> Phosphatidylglycerophosphate (dihexadecanoyl, n-C16:0) [periplasm] + ADP(3-) [cytosol] + hydron [cytosol] + phosphate [cytosol]
   Genes: GGGBLJAH_01496

254. 1,2 diacylglycerol transport via flipping (periplasm to cytoplasm, n-C18:0)
   1,2-dioctadecanoyl-sn-glycerol [periplasm] -> 1,2-dioctadecanoyl-sn-glycerol [cytosol]

255. Phosphatidylglycerophosphate transport via ABC system (n-C18:0, periplasm)
   Phosphatidylglycerophosphate (dioctadecanoyl, n-C18:0) [cytosol] + ATP(4-) [cytosol] + H2O [cytosol] -> Phosphatidylglycerophosphate (dioctadecanoyl, n-C18:0) [periplasm] + ADP(3-) [cytosol] + hydron [cytosol] + phosphate [cytosol]
   Genes: GGGBLJAH_01496

256. phosphatidate transport via ABC system (n-C14:0, periplasm)
   ATP(4-) [cytosol] + H2O [cytosol] + 1,2-dimyrsitoylphosphatidate(2-) [cytosol] -> ADP(3-) [cytosol] + hydron [cytosol] + 1,2-dimyrsitoylphosphatidate(2-) [periplasm] + phosphate [cytosol]
   Genes: GGGBLJAH_01496

257. 1,2 diacylglycerol transport via flipping (periplasm to cytoplasm, n-C12:0)
   1,2-dilauroyl-sn-glycerol [periplasm] -> 1,2-dilauroyl-sn-glycerol [cytosol]

258. Phosphatidylglycerol transport via ABC system (n-C12:0, periplasm)
   Phosphatidylglycerol (didodecanoyl, n-C12:0) [cytosol] + ATP(4-) [cytosol] + H2O [cytosol] -> Phosphatidylglycerol (didodecanoyl, n-C12:0) [periplasm] + ADP(3-) [cytosol] + hydron [cytosol] + phosphate [cytosol]
   Genes: GGGBLJAH_01496

259. Phosphatidylethanolamine transport via ABC system (n-C14:0, periplasm)
   Phosphatidylethanolamine (ditetradecanoyl, n-C14:0) [cytosol] + ATP(4-) [cytosol] + H2O [cytosol] -> Phosphatidylethanolamine (ditetradecanoyl, n-C14:0) [periplasm] + ADP(3-) [cytosol] + hydron [cytosol] + phosphate [cytosol]
   Genes: GGGBLJAH_01496

260. 2-Acyl-sn-glycero-3-phosphoethanolamine (n-C14:0) transporter via facilitated diffusion (periplasm)
   PE(0:0/14:0) [periplasm] -> PE(0:0/14:0) [cytosol]
   Genes: GGGBLJAH_03320

261. 2-Acyl-sn-glycero-3-phosphoethanolamine (n-C16:0) transporter via facilitated diffusion (periplasm)
   2-hexadecanoyl-sn-glycero-3-phosphoethanolamine zwitterion [periplasm] -> 2-hexadecanoyl-sn-glycero-3-phosphoethanolamine zwitterion [cytosol]
   Genes: GGGBLJAH_03320

262. 2-Acyl-sn-glycero-3-phosphoethanolamine (n-C18:0) transporter via facilitated diffusion (periplasm)
   2-octadecanoyl-sn-glycero-3-phosphoethanolamine [periplasm] -> 2-octadecanoyl-sn-glycero-3-phosphoethanolamine [cytosol]
   Genes: GGGBLJAH_03320

263. 2-Acyl-sn-glycero-3-phosphoethanolamine (n-C14:1) transporter via facilitated diffusion (periplasm)
   2-Acyl-sn-glycero-3-phosphoethanolamine (n-C14:1) [periplasm] -> 2-Acyl-sn-glycero-3-phosphoethanolamine (n-C14:1) [cytosol]
   Genes: GGGBLJAH_03320

264. 2-Acyl-sn-glycero-3-phosphoethanolamine (n-C16:1) transporter via facilitated diffusion (periplasm)
   2-Acyl-sn-glycero-3-phosphoethanolamine (n-C16:1) [periplasm] -> 2-Acyl-sn-glycero-3-phosphoethanolamine (n-C16:1) [cytosol]
   Genes: GGGBLJAH_03320

265. 2-Acyl-sn-glycero-3-phosphatidate (n-C16:1) transporter via facilitated diffusion (periplasm)
   2-hexadec-9-enoyl-sn-glycerol 3-phosphate [periplasm] -> 2-hexadec-9-enoyl-sn-glycerol 3-phosphate [cytosol]
   Genes: GGGBLJAH_03320

266. 2-Acyl-sn-glycero-3-phosphatidate (n-C18:1) transporter via facilitated diffusion (periplasm)
   2-octadec-11-enoyl-sn-glycerol 3-phosphate [periplasm] -> 2-octadec-11-enoyl-sn-glycerol 3-phosphate [cytosol]
   Genes: GGGBLJAH_03320

267. 2-Acyl-sn-glycero-3-phosphoglycerol (n-C12:0) transporter via facilitated diffusion (periplasm)
   2-Acyl-sn-glycero-3-phosphoglycerol (n-C12:0) [periplasm] -> 2-Acyl-sn-glycero-3-phosphoglycerol (n-C12:0) [cytosol]
   Genes: GGGBLJAH_03320

268. Phosphatidate transport via ABC system (n-C14:1, periplasm)
   1,2-ditetradec-7-enoyl-sn-glycerol 3-phosphate [cytosol] + ATP(4-) [cytosol] + H2O [cytosol] -> 1,2-ditetradec-7-enoyl-sn-glycerol 3-phosphate [periplasm] + ADP(3-) [cytosol] + hydron [cytosol] + phosphate [cytosol]
   Genes: GGGBLJAH_01496

269. Phosphatidate transport via ABC system (n-C16:1, periplasm)
   1,2-dihexadec-9-enoyl-sn-glycerol 3-phosphate [cytosol] + ATP(4-) [cytosol] + H2O [cytosol] -> 1,2-dihexadec-9-enoyl-sn-glycerol 3-phosphate [periplasm] + ADP(3-) [cytosol] + hydron [cytosol] + phosphate [cytosol]
   Genes: GGGBLJAH_01496

270. Phosphatidate transport via ABC system (n-C18:0, periplasm)
   1,2-dioctadecanoyl-sn-glycerol 3-phosphate [cytosol] + ATP(4-) [cytosol] + H2O [cytosol] -> 1,2-dioctadecanoyl-sn-glycerol 3-phosphate [periplasm] + ADP(3-) [cytosol] + hydron [cytosol] + phosphate [cytosol]
   Genes: GGGBLJAH_01496

271. Phosphatidylethanolamine transport via ABC system (n-C12:0, periplasm)
   Phosphatidylethanolamine (didodecanoyl, n-C12:0) [cytosol] + ATP(4-) [cytosol] + H2O [cytosol] -> Phosphatidylethanolamine (didodecanoyl, n-C12:0) [periplasm] + ADP(3-) [cytosol] + hydron [cytosol] + phosphate [cytosol]
   Genes: GGGBLJAH_01496

272. phosphatidylethanolamine transport via ABC system (n-C18:0, periplasm)
   ATP(4-) [cytosol] + H2O [cytosol] + 1,2-distearoylphosphatidylethanolamine zwitterion [cytosol] -> ADP(3-) [cytosol] + hydron [cytosol] + 1,2-distearoylphosphatidylethanolamine zwitterion [periplasm] + phosphate [cytosol]
   Genes: GGGBLJAH_01496

273. Thiol:disulfide reductase (DsbC)
   Protein disulfide isomerase II (oxidized) [periplasm] + Fused thiol:disulfide interchange protein (reduced) [cytosol] -> Protein disulfide isomerase II (reduced) [periplasm] + Fused thiol:disulfide interchange protein (oxidized) [cytosol]
   Genes: GGGBLJAH_03414 and GGGBLJAH_00266

274. L-Cysteinylglycine (Cys-Gly) transport via ABC system (periplasm)
   ATP(4-) [cytosol] + L-cysteinylglycine zwitterion [periplasm] + H2O [cytosol] -> ADP(3-) [cytosol] + L-cysteinylglycine zwitterion [cytosol] + hydron [cytosol] + phosphate [cytosol]
   Genes: GGGBLJAH_04131 and GGGBLJAH_04129 and GGGBLJAH_04130 and GGGBLJAH_04127 and GGGBLJAH_04128

275. 2-Acyl-sn-glycero-3-phosphoethanolamine (n-C18:1) transporter via facilitated diffusion (periplasm)
   2-Acyl-sn-glycero-3-phosphoethanolamine (n-C18:1) [periplasm] -> 2-Acyl-sn-glycero-3-phosphoethanolamine (n-C18:1) [cytosol]
   Genes: GGGBLJAH_03320

276. 2-Acyl-sn-glycero-3-phosphatidate (n-C14:0) transporter via facilitated diffusion (periplasm)
   2-tetradecanoyl-sn-glycerol 3-phosphate [periplasm] -> 2-tetradecanoyl-sn-glycerol 3-phosphate [cytosol]
   Genes: GGGBLJAH_03320

277. 2-Acyl-sn-glycero-3-phosphatidate (n-C16:0) transporter via facilitated diffusion (periplasm)
   2-hexadecanoyl-sn-glycerol 3-phosphate [periplasm] -> 2-hexadecanoyl-sn-glycerol 3-phosphate [cytosol]
   Genes: GGGBLJAH_03320

278. 2-Acyl-sn-glycero-3-phosphatidate (n-C18:0) transporter via facilitated diffusion (periplasm)
   2-octadecanoyl-sn-glycerol 3-phosphate [periplasm] -> 2-octadecanoyl-sn-glycerol 3-phosphate [cytosol]
   Genes: GGGBLJAH_03320

279. 2-Acyl-sn-glycero-3-phosphatidate (n-C14:1) transporter via facilitated diffusion (periplasm)
   2-tetradec-7-enoyl-sn-glycerol 3-phosphate [periplasm] -> 2-tetradec-7-enoyl-sn-glycerol 3-phosphate [cytosol]
   Genes: GGGBLJAH_03320

280. Phosphatidylethanolamine transport via ABC system (n-C18:1, periplasm)
   Phosphatidylethanolamine (dioctadec-11-enoyl, n-C18:1) [cytosol] + ATP(4-) [cytosol] + H2O [cytosol] -> Phosphatidylethanolamine (dioctadec-11-enoyl, n-C18:1) [periplasm] + ADP(3-) [cytosol] + hydron [cytosol] + phosphate [cytosol]
   Genes: GGGBLJAH_01496

281. 1,2 diacylglycerol transport via flipping (periplasm to cytoplasm, n-C16:1)
   1,2-di-palmitoleoyl-2-sn-glycerol [periplasm] -> 1,2-di-palmitoleoyl-2-sn-glycerol [cytosol]

282. 1,2 diacylglycerol transport via flipping (periplasm to cytoplasm, n-C18:1)
   1,2-di-[(11Z)-octadecenoyl]glycerol [periplasm] -> 1,2-di-[(11Z)-octadecenoyl]glycerol [cytosol]

283. Thiol:disulfide reductase (DsbG)
   Fused thiol:disulfide interchange protein (reduced) [cytosol] + Periplasmic disulfide isomerase/thiol-disulphide oxidase (oxidized) [periplasm] -> Fused thiol:disulfide interchange protein (oxidized) [cytosol] + Periplasmic disulfide isomerase/thiol-disulphide oxidase (reduced) [periplasm]
   Genes: GGGBLJAH_01195 and GGGBLJAH_00266

284. Na+/Propionate symporter (periplasm)
   sodium(1+) [periplasm] + propionate [periplasm] -> sodium(1+) [cytosol] + propionate [cytosol]
   Genes: GGGBLJAH_01592

285. D-xylonate reversible tranposrt (periplasm)
   D-xylonate [periplasm] <-> D-xylonate [cytosol]

286. 2-Deoxy-D-glucose transport via PEP:Pyr PTS (periplasm)
   2-deoxy-D-glucopyranose [periplasm] + phosphonatoenolpyruvate [cytosol] -> 2-deoxy-D-glucopyranose 6-phosphate(2-) [cytosol] + pyruvate [cytosol]
   Genes: GGGBLJAH_02942 and GGGBLJAH_02372 and GGGBLJAH_02374 and GGGBLJAH_02943 and GGGBLJAH_02373

287. arbutin transport via PEP:Pyr PTS (periplasm)
   hydroquinone O-beta-D-glucopyranoside [periplasm] + phosphonatoenolpyruvate [cytosol] -> arbutin 6-phosphate(2-) [cytosol] + pyruvate [cytosol]
   Genes: (GGGBLJAH_04328 and GGGBLJAH_02943 and GGGBLJAH_02942) or (GGGBLJAH_03202 and GGGBLJAH_02943 and GGGBLJAH_02942)

288. pyridoxal import
   pyridoxal [periplasm] -> pyridoxal [cytosol]

289. Na+/ 2,3-Dioxo-L-gulonate symport (periplasm)
   2,3-diketogulonate [periplasm] + sodium(1+) [periplasm] -> 2,3-diketogulonate [cytosol] + sodium(1+) [cytosol]
   Genes: GGGBLJAH_04164 and GGGBLJAH_04166 and GGGBLJAH_04165

290. pyridoxine import
   pyridoxine [periplasm] -> pyridoxine [cytosol]

291. pyridoxamine import
   pyridoxaminium(1+) [periplasm] -> pyridoxaminium(1+) [cytosol]

292. chitobiose transport via PEP:Pyr PTS (periplasm)
   N,N'-diacetylchitobiose [periplasm] + phosphonatoenolpyruvate [cytosol] -> diacetylchitobiose-6'-phosphate(2-) [cytosol] + pyruvate [cytosol]
   Genes: (GGGBLJAH_02293 and GGGBLJAH_02292 and GGGBLJAH_02291) and GGGBLJAH_02942 and GGGBLJAH_02943

293. F- efflux transport
   fluoride [cytosol] -> fluoride [periplasm]
   Genes: GGGBLJAH_01214

294. Quinate transport (periplasm)
   (-)-quinic acid [periplasm] <-> (-)-quinic acid [cytosol]

295. sn-Glycerol 2-phosphate transport via ABC system (periplasm)
   ATP(4-) [cytosol] + glycerol 2-phosphate(2-) [periplasm] + H2O [cytosol] -> ADP(3-) [cytosol] + glycerol 2-phosphate(2-) [cytosol] + hydron [cytosol] + phosphate [cytosol]
   Genes: GGGBLJAH_04004 and GGGBLJAH_04007 and GGGBLJAH_04005 and GGGBLJAH_04006

296. cystine efflux transport
   L-cystine [cytosol] -> L-cystine [periplasm]
   Genes: GGGBLJAH_00060

297. FAD transporter, periplasm
   FAD [cytosol] -> FAD [periplasm]
   Genes: GGGBLJAH_02544

298. pseudouridine transport via permease
   pseudouridine [periplasm] -> pseudouridine [cytosol]
   Genes: GGGBLJAH_02712

299. Methane Transport(periplasm)
   methane [cytosol] -> methane [periplasm]

300. FMN transporter, periplasm
   FMN [cytosol] -> FMN [periplasm]
   Genes: GGGBLJAH_02544

301. copper transport out via permease (no H+)
   copper(1+) [cytosol] -> copper(1+) [periplasm]
   Genes: GGGBLJAH_03869 or GGGBLJAH_01002 or GGGBLJAH_01879 or GGGBLJAH_01165 or GGGBLJAH_00289 or GGGBLJAH_03447 or GGGBLJAH_01388

302. CO2 transporter via diffusion (periplasm)
   CO2 [periplasm] <-> CO2 [cytosol]
   Genes: none (spontaneous)

303. acetaldehyde reversible transport (periplasm)
   acetaldehyde [periplasm] <-> acetaldehyde [cytosol]
   Genes: none (spontaneous)

304. formaldehyde transport via diffusion (periplasm)
   formaldehyde [periplasm] <-> formaldehyde [cytosol]
   Genes: none (spontaneous)

305. h2s transport (periplasm)
   hydrogen sulfide [cytosol] -> hydrogen sulfide [periplasm]
   Genes: none (spontaneous)

306. hydrogen transport diffusion (periplasm)
   dihydrogen [periplasm] <-> dihydrogen [cytosol]
   Genes: none (spontaneous)

307. Methanol reversible transport via diffusion (periplasm)
   methanol [periplasm] <-> methanol [cytosol]
   Genes: none (spontaneous)

308. ethanol reversible transport via diffusion (periplasm)
   ethanol [periplasm] <-> ethanol [cytosol]
   Genes: none (spontaneous)

309. Dimethyl sulfoxide transport via diffusion (periplasm)
   dimethyl sulfoxide [periplasm] <-> dimethyl sulfoxide [cytosol]
   Genes: none (spontaneous)

310. D-allose transport via ABC system (periplasm)
   aldehydo-D-allose [periplasm] + ATP(4-) [cytosol] + H2O [cytosol] -> ADP(3-) [cytosol] + aldehydo-D-allose [cytosol] + hydron [cytosol] + phosphate [cytosol]
   Genes: GAP

311. 2-O-alpha-mannosyl-D-glycerate transport via PEP:Pyr PTS (periplasm)
   2-(alpha-D-mannosyl)-D-glycerate [periplasm] + phosphonatoenolpyruvate [cytosol] -> 2-O-(6-phospho-alpha-D-mannosyl)-D-glycerate [cytosol] + pyruvate [cytosol]
   Genes: GAP

312. Galactitol transport via PEP:Pyr PTS (periplasm)
   galactitol [periplasm] + phosphonatoenolpyruvate [cytosol] -> galactitol 1-phosphate(2-) [cytosol] + pyruvate [cytosol]
   Genes: GAP

313. 2,3-dihydroxypropane 1-sulfonate transporter
   3-sulfopropanediol(1-) [cytosol] -> 3-sulfopropanediol(1-) [periplasm]
   Genes: GAP

314. sulfoquinovose transporter
   6-sulfo-alpha-D-quinovose(1-) [periplasm] -> 6-sulfo-alpha-D-quinovose(1-) [cytosol]
   Genes: GAP

315. Transport of poly-?-1,6-N-acetyl-D-glucosamine (poly-?-1,6-N-acetyl-D-glucosamine synthase)
   Poly-?-1,6-N-acetyl-D-glucosamine [cytosol] -> Poly-?-1,6-N-acetyl-D-glucosamine [periplasm]
   Genes: GAP

316. methylpshophonic acid abc transporter
   ATP(4-) [cytosol] + H2O [cytosol] + methylphosphonate(1-) [periplasm] -> ADP(3-) [cytosol] + hydron [cytosol] + methylphosphonate(1-) [cytosol] + phosphate [cytosol]
   Genes: GAP

317. L-valine transport via ABC system (periplasm)
   ATP(4-) [cytosol] + H2O [cytosol] + L-valine zwitterion [periplasm] -> ADP(3-) [cytosol] + hydron [cytosol] + phosphate [cytosol] + L-valine zwitterion [cytosol]
   Genes: GGGBLJAH_04013 and GGGBLJAH_04012 and GGGBLJAH_04016 and GGGBLJAH_04011 and GGGBLJAH_04010

318. L-valine transport out via proton antiport (periplasm)
   hydron [periplasm] + L-valine zwitterion [cytosol] -> hydron [cytosol] + L-valine zwitterion [periplasm]
   Genes: (GGGBLJAH_03168 and GGGBLJAH_03167) or GGGBLJAH_00271

319. L-valine reversible transport via proton symport (periplasm)
   hydron [periplasm] + L-valine zwitterion [periplasm] -> hydron [cytosol] + L-valine zwitterion [cytosol]
   Genes: GGGBLJAH_00937

320. L-alanine transport via ABC system (periplasm)
   L-alanine [periplasm] + ATP(4-) [cytosol] + H2O [cytosol] -> ADP(3-) [cytosol] + L-alanine [cytosol] + hydron [cytosol] + phosphate [cytosol]
   Genes: GGGBLJAH_04010 and GGGBLJAH_04012 and GGGBLJAH_04011 and GGGBLJAH_04016 and GGGBLJAH_04013

321. L-alanine export via facilited diffusion
   L-alanine [cytosol] -> L-alanine [periplasm]
   Genes: GGGBLJAH_03154

322. L-alanine transport in via sodium symport (periplasm)
   L-alanine [periplasm] + sodium(1+) [periplasm] -> L-alanine [cytosol] + sodium(1+) [cytosol]
   Genes: GGGBLJAH_00529

323. L-alanine transport in via proton symport (periplasm)
   L-alanine [periplasm] + hydron [periplasm] -> L-alanine [cytosol] + hydron [cytosol]
   Genes: GGGBLJAH_00344 or GGGBLJAH_00260

324. L-cysteine uptake via ABC system (periplasm), EC 3.6.3.21
   ATP(4-) [cytosol] + L-cysteine zwitterion [periplasm] + H2O [cytosol] -> ADP(3-) [cytosol] + L-cysteine zwitterion [cytosol] + hydron [cytosol] + phosphate [cytosol]
   Genes: GGGBLJAH_02477 and GGGBLJAH_02479 and GGGBLJAH_02476

325. L-cysteine export via ABC system (cytoplasm to periplasm), EC 3.6.3.21
   ATP(4-) [cytosol] + L-cysteine zwitterion [cytosol] + H2O [cytosol] -> ADP(3-) [cytosol] + L-cysteine zwitterion [periplasm] + hydron [cytosol] + phosphate [cytosol]
   Genes: GGGBLJAH_01471 and GGGBLJAH_01470

326. L-cysteine export via facilitated transport
   L-cysteine zwitterion [cytosol] -> L-cysteine zwitterion [periplasm]
   Genes: GGGBLJAH_03097 or GGGBLJAH_02056

327. L-leucine transport via ABC system (periplasm)
   ATP(4-) [cytosol] + H2O [cytosol] + L-leucine zwitterion [periplasm] -> ADP(3-) [cytosol] + hydron [cytosol] + L-leucine zwitterion [cytosol] + phosphate [cytosol]
   Genes: (GGGBLJAH_04011 and GGGBLJAH_04016 and GGGBLJAH_04013 and GGGBLJAH_04010 and GGGBLJAH_04012) or (GGGBLJAH_04014 and GGGBLJAH_04012 and GGGBLJAH_04011 and GGGBLJAH_04013 and GGGBLJAH_04010)

328. L-leucine transport out via proton antiport (periplasm)
   hydron [periplasm] + L-leucine zwitterion [cytosol] -> hydron [cytosol] + L-leucine zwitterion [periplasm]
   Genes: GGGBLJAH_02351 or GGGBLJAH_00271

329. L-leucine reversible transport via proton symport (periplasm)
   hydron [periplasm] + L-leucine zwitterion [periplasm] -> hydron [cytosol] + L-leucine zwitterion [cytosol]
   Genes: GGGBLJAH_00937

330. L-methionine transport via ABC system (periplasm)
   ATP(4-) [cytosol] + H2O [cytosol] + L-methionine [periplasm] -> ADP(3-) [cytosol] + hydron [cytosol] + L-methionine [cytosol] + phosphate [cytosol]
   Genes: GGGBLJAH_00720 and GGGBLJAH_00719 and GGGBLJAH_00721

331. L-methionine tranport out via proton antiport (periplasm)
   hydron [periplasm] + L-methionine [cytosol] -> hydron [cytosol] + L-methionine [periplasm]
   Genes: GGGBLJAH_02351 or GGGBLJAH_00271

332. L-serine via sodium symport (periplasm)
   sodium(1+) [periplasm] + L-serine [periplasm] -> sodium(1+) [cytosol] + L-serine [cytosol]
   Genes: GGGBLJAH_03678

333. L-serine export via facilitated transport
   L-serine [cytosol] -> L-serine [periplasm]
   Genes: GGGBLJAH_02056

334. L-serine reversible transport via proton symport (periplasm)
   hydron [periplasm] + L-serine [periplasm] -> hydron [cytosol] + L-serine [cytosol]
   Genes: GGGBLJAH_03280 or GGGBLJAH_03704

335. L-isoleucine transport via ABC system (periplasm)
   ATP(4-) [cytosol] + H2O [cytosol] + L-isoleucine zwitterion [periplasm] -> ADP(3-) [cytosol] + hydron [cytosol] + L-isoleucine zwitterion [cytosol] + phosphate [cytosol]
   Genes: GGGBLJAH_04012 and GGGBLJAH_04011 and GGGBLJAH_04016 and GGGBLJAH_04013 and GGGBLJAH_04010

336. L-isoleucine transport out via proton antiport (periplasm)
   hydron [periplasm] + L-isoleucine zwitterion [cytosol] -> hydron [cytosol] + L-isoleucine zwitterion [periplasm]
   Genes: GGGBLJAH_00271

337. L-isoleucine reversible transport via proton symport (periplasm)
   hydron [periplasm] + L-isoleucine zwitterion [periplasm] -> hydron [cytosol] + L-isoleucine zwitterion [cytosol]
   Genes: GGGBLJAH_00937

338. spermidine transport via ABC system (periplasm), EC 3.6.3.31
   ATP(4-) [cytosol] + H2O [cytosol] + spermidine(3+) [periplasm] -> ADP(3-) [cytosol] + hydron [cytosol] + phosphate [cytosol] + spermidine(3+) [cytosol]
   Genes: (GGGBLJAH_01690 and GGGBLJAH_01692 and GGGBLJAH_01691 and GGGBLJAH_01693) or (GGGBLJAH_01959 and GGGBLJAH_01958 and GGGBLJAH_01957 and GGGBLJAH_01956)

339. spermidine transport out via proton antiport (periplasm)
   hydron [periplasm] + spermidine(3+) [cytosol] -> hydron [cytosol] + spermidine(3+) [periplasm]
   Genes: GGGBLJAH_02138 and GGGBLJAH_02137

340. Reduced glutathione via ABC system (periplasm)
   ATP(4-) [cytosol] + glutathionate(1-) [periplasm] + H2O [cytosol] -> ADP(3-) [cytosol] + glutathionate(1-) [cytosol] + hydron [cytosol] + phosphate [cytosol]
   Genes: GGGBLJAH_01414 and GGGBLJAH_01413 and GGGBLJAH_01412 and GGGBLJAH_01415

341. glutathione export via ABC system (cytoplasm to periplasm)
   ATP(4-) [cytosol] + glutathionate(1-) [cytosol] + H2O [cytosol] -> ADP(3-) [cytosol] + glutathionate(1-) [periplasm] + hydron [cytosol] + phosphate [cytosol]
   Genes: GGGBLJAH_01470 and GGGBLJAH_01471

342. glycine transport in via sodium symport (periplasm)
   glycine [periplasm] + sodium(1+) [periplasm] -> glycine [cytosol] + sodium(1+) [cytosol]
   Genes: GGGBLJAH_00529

343. glycine transport via facillitated diffusion
   glycine [cytosol] <-> glycine [periplasm]
   Genes: GGGBLJAH_00044

344. glycine transport in via proton symport (periplasm)
   glycine [periplasm] + hydron [periplasm] -> glycine [cytosol] + hydron [cytosol]
   Genes: GGGBLJAH_02354 or GGGBLJAH_00344

345. beta-alanine transport in via proton symport (periplasm)
   beta-alanine [periplasm] + hydron [periplasm] -> beta-alanine [cytosol] + hydron [cytosol]
   Genes: GGGBLJAH_00344

346. D-alanine transport in via proton symport (periplasm)
   D-alanine [periplasm] + hydron [periplasm] -> D-alanine [cytosol] + hydron [cytosol]
   Genes: GGGBLJAH_00344

347. L-galactonate transport via proton symport (periplasm)
   L-galactonate [periplasm] + hydron [periplasm] -> L-galactonate [cytosol] + hydron [cytosol]
   Genes: GGGBLJAH_00467

348. thymine transport out via proton antiport (periplasm)
   hydron [periplasm] + thymine [cytosol] -> hydron [cytosol] + thymine [periplasm]

349. ethanolamine transport in via proton symport
   ethanolaminium(1+) [periplasm] + hydron [periplasm] -> ethanolaminium(1+) [cytosol] + hydron [cytosol]

350. L-alanyl-L-glutamate transport in via proton symport (periplasm)
   L-alanyl-L-glutamate(1-) [periplasm] + hydron [periplasm] -> L-alanyl-L-glutamate(1-) [cytosol] + hydron [cytosol]
   Genes: GGGBLJAH_02173 or GGGBLJAH_04068 or GGGBLJAH_00260 or GGGBLJAH_01277

351. L-alanyl-D-glutamate transport in via proton symport (periplasm)
   L-alanyl-D-glutamate(1-) [periplasm] + hydron [periplasm] -> L-alanyl-D-glutamate(1-) [cytosol] + hydron [cytosol]
   Genes: GGGBLJAH_01277 or GGGBLJAH_02173 or GGGBLJAH_04068 or GGGBLJAH_00260

352. Biotin transport via proton symport (periplasm)
   biotinate [periplasm] + hydron [periplasm] -> biotinate [cytosol] + hydron [cytosol]

353. D-tartrate transport via proton symport (3 H) (periplasm)
   3 hydron [periplasm] + D-tartrate(2-) [periplasm] -> 3 hydron [cytosol] + D-tartrate(2-) [cytosol]
   Genes: GGGBLJAH_00242

354. quorum signal AI-2 exporter
   (2R,4S)-2-methyltetrahydrofuran-2,3,3,4-tetrol [cytosol] -> (2R,4S)-2-methyltetrahydrofuran-2,3,3,4-tetrol [periplasm]
   Genes: GGGBLJAH_02139

355. autoinducer-2 ABC transporter
   ATP(4-) [cytosol] + H2O [cytosol] + (2R,4S)-2-methyltetrahydrofuran-2,3,3,4-tetrol [periplasm] -> ADP(3-) [cytosol] + hydron [cytosol] + (2R,4S)-2-methyltetrahydrofuran-2,3,3,4-tetrol [cytosol] + phosphate [cytosol]
   Genes: GGGBLJAH_02039 and GGGBLJAH_02036 and GGGBLJAH_02038 and GGGBLJAH_02037

356. cholate transport via proton antiport
   Cholate c [cytosol] + hydron [periplasm] -> Cholate c [periplasm] + hydron [cytosol]
   Genes: GGGBLJAH_00447

357. 4-hydroxybenzoate transport out via antiporter
   4-hydroxybenzoate [cytosol] + hydron [periplasm] -> 4-hydroxybenzoate [periplasm] + hydron [cytosol]
   Genes: GGGBLJAH_03820 and GGGBLJAH_03821

358. Indole transport via proton symport, irreversible (periplasm)
   hydron [periplasm] + 3H-indole [periplasm] -> hydron [cytosol] + 3H-indole [cytosol]
   Genes: GGGBLJAH_03747

359. 1-O-methyl-Beta-D-glucuronate transport via proton symport (periplasm)
   1-O-methyl-Beta-D-glucuronate [periplasm] + hydron [periplasm] -> 1-O-methyl-Beta-D-glucuronate [cytosol] + hydron [cytosol]
   Genes: GGGBLJAH_02154

360. uric acid transporter
   hydron [periplasm] + 7H-purine-2,6,8-triol [periplasm] -> hydron [cytosol] + 7H-purine-2,6,8-triol [cytosol]
   Genes: GGGBLJAH_03408

361. D-xylose transport in via proton symport (periplasm)
   hydron [periplasm] + D-xylopyranose [periplasm] -> hydron [cytosol] + D-xylopyranose [cytosol]
   Genes: GAP

362. uridine transport in via proton symport (periplasm)
   hydron [periplasm] + uridine [periplasm] -> hydron [cytosol] + uridine [cytosol]
   Genes: GAP

363. S-methylmethionine permease (periplasm)
   hydron [periplasm] + S-methyl-L-methionine [periplasm] -> hydron [cytosol] + S-methyl-L-methionine [cytosol]
   Genes: GAP

364. Fructoselysine transport via proton symport (periplasm)
   fructosyllysine(1+) [periplasm] + hydron [periplasm] -> fructosyllysine(1+) [cytosol] + hydron [cytosol]
   Genes: GAP

365. psicoselysine transport via proton symport (periplasm)
   hydron [periplasm] + psicosyllysine(1+) [periplasm] -> hydron [cytosol] + psicosyllysine(1+) [cytosol]
   Genes: GAP